One subsystem of C3R12 (sirno/niche_expansion_data), a genome-scale metabolic model of an organism or community that the file does not name: 15 reactions and 13 genes.
The model file names no subsystems; reactions are grouped by the subsystem or pathway that their identifiers have in BiGG, VMH, KEGG or MetaCyc, so a group may be only a fragment of its pathway.

1. Allantoate amidinohydrolase  reversible, EC 3.5.3.4
   Allantoate + H2O <-> (-)-Ureidoglycolate + Urea  (cytosol)

2. Phosphoribosylpyrophosphate synthetase, EC 2.7.6.1
   ATP + Alpha-D-Ribose 5-phosphate <-> AMP + H+ + 5-Phospho-alpha-D-ribose 1-diphosphate  (cytosol)
   Genes: SEED_fig_6666666_304729_peg_2143

3. ATP phosphoribosyltransferase, EC 2.4.2.17
   ATP + 5-Phospho-alpha-D-ribose 1-diphosphate -> Diphosphate + 1-(5-Phosphoribosyl)-ATP  (cytosol)
   Genes: SEED_fig_6666666_304729_peg_689

4. Phosphoribosyl-ATP pyrophosphatase, EC 3.6.1.31
   H2O + 1-(5-Phosphoribosyl)-ATP -> H+ + Diphosphate + 1-(5-Phosphoribosyl)-AMP  (cytosol)
   Genes: SEED_fig_6666666_304729_peg_696

5. Phosphoribosyl-AMP cyclohydrolase, EC 3.5.4.19
   H2O + 1-(5-Phosphoribosyl)-AMP -> 1-(5-Phosphoribosyl)-5-[(5-phosphoribosylamino)methylideneamino]imidazole-4-carboxamide  (cytosol)
   Genes: SEED_fig_6666666_304729_peg_696

6. 1-(5-phosphoribosyl)-5-[(5-phosphoribosylamino)methylideneamino)imidazole-4-carboxamide isomerase, EC 5.3.1.16
   1-(5-Phosphoribosyl)-5-[(5-phosphoribosylamino)methylideneamino]imidazole-4-carboxamide <-> 5-[(5-phospho-1-deoxyribulos-1-ylamino)methylideneamino]-1-(5-phosphoribosyl)imidazole-4-carboxamide  (cytosol)
   Genes: SEED_fig_6666666_304729_peg_694

7. Imidazole-glycerol-3-phosphate synthase, EC 4.1.3.-
   L-Glutamine + 5-[(5-phospho-1-deoxyribulos-1-ylamino)methylideneamino]-1-(5-phosphoribosyl)imidazole-4-carboxamide -> 5-Amino-1-(5-Phospho-D-ribosyl)imidazole-4-carboxamide + D-erythro-1-(Imidazol-4-yl)glycerol 3-phosphate + L-Glutamate + H+  (cytosol)
   Genes: SEED_fig_6666666_304729_peg_693 and SEED_fig_6666666_304729_peg_695

8. Imidazoleglycerol-phosphate dehydratase, EC 4.2.1.19
   D-erythro-1-(Imidazol-4-yl)glycerol 3-phosphate -> H2O + 3-(Imidazol-4-yl)-2-oxopropyl phosphate  (cytosol)
   Genes: SEED_fig_6666666_304729_peg_692

9. Histidinol-phosphate transaminase, EC 2.6.1.9
   L-Glutamate + 3-(Imidazol-4-yl)-2-oxopropyl phosphate -> 2-Oxoglutarate + L-Histidinol phosphate  (cytosol)
   Genes: SEED_fig_6666666_304729_peg_691

10. Histidinol-phosphatase, EC 3.1.3.15
   H2O + L-Histidinol phosphate -> L-Histidinol + Phosphate  (cytosol)
   Genes: SEED_fig_6666666_304729_peg_692

11. Histidinol dehydrogenase, EC 1.1.1.23
   H2O + L-Histidinol + 2 NAD+ -> 3 H+ + L-Histidine + 2 NADH  (cytosol)
   Genes: SEED_fig_6666666_304729_peg_690

12. Histidase r, EC 4.3.1.3
   L-Histidine -> Ammonium + Urocanate  (cytosol)
   Genes: SEED_fig_6666666_304729_peg_1886

13. Urocanase, EC 4.2.1.49
   H2O + Urocanate -> 4-Imidazolone-5-propanoate  (cytosol)
   Genes: SEED_fig_6666666_304729_peg_1887

14. Imidazolonepropionase, EC 3.5.2.7
   H2O + 4-Imidazolone-5-propanoate -> H+ + N-Formimidoyl-L-glutamate  (cytosol)
   Genes: SEED_fig_6666666_304729_peg_1889

15. Formimidoylglutamase, EC 3.5.3.8
   H+ + H2O + N-Formimidoyl-L-glutamate -> L-Glutamate + Formamide  (cytosol)
   Genes: SEED_fig_6666666_304729_peg_1888

Genes: SEED_fig_6666666_304729_peg_689, SEED_fig_6666666_304729_peg_1888, SEED_fig_6666666_304729_peg_1886, SEED_fig_6666666_304729_peg_690, SEED_fig_6666666_304729_peg_692, SEED_fig_6666666_304729_peg_691, SEED_fig_6666666_304729_peg_693, SEED_fig_6666666_304729_peg_695, SEED_fig_6666666_304729_peg_1889, SEED_fig_6666666_304729_peg_696, SEED_fig_6666666_304729_peg_694, SEED_fig_6666666_304729_peg_2143, SEED_fig_6666666_304729_peg_1887

Subsystem: Histidine metabolism